One subsystem of Path2Models BMID000000140985, a genome-scale metabolic model of Sorangium cellulosum (strain So ce56): 2 reactions and 2 genes.
The model assigns no subsystems; reactions are grouped by the KEGG pathway of their KEGG reaction, so a group may be only a fragment of its pathway. Arrows are two-way because the pipeline did not curate directions.

- H(+) + NADH(2-) + retinal ⇌ all-trans-retinol + NAD(+) in the intracellular. retinol:NAD+ oxidoreductase (EC 1.1.1.1, 1.1.1.105), encoded by sce2769 or sce4900. KEGG R02124.
- H(+) + retinal + NADPH ⇌ all-trans-retinol + NADP(+) in the intracellular. retinol: NADP+ oxidoreductase (EC 1.1.1.-, 1.1.1.105, 1.1.1.300), encoded by sce2769 or sce4900. KEGG R08379.

Genes: sce2769, sce4900

Subsystem: Retinol metabolism